De Novo Triacylglycerol Biosynthesis TG(20:0/12:0/i-22:0) (SMP0101789, PW102829)

Organism: Mus musculus
Category: Metabolite Pathway / Metabolic
Propagated by homology from SMP0033632

Reactions:
1. NADH + Dihydroxyacetone phosphate + Hydrogen Ion => NAD + Glycerol 3-phosphate; catalyst: Glycerol-3-phosphate dehydrogenase [NAD(+)], cytoplasmic (Gpd1)
2. Eicosanoyl-CoA + Glycerol 3-phosphate => Coenzyme A + LPA(20:0/0:0); catalyst: Glycerol-3-phosphate acyltransferase 1, mitochondrial (Gpam)
3. Transport: LPA(20:0/0:0) [Mitochondrial Outer Membrane] => LPA(20:0/0:0) [Endoplasmic Reticulum Membrane]
4. LPA(20:0/0:0) + Lauroyl-CoA => Coenzyme A + PA(20:0/12:0); catalyst: 1-acyl-sn-glycerol-3-phosphate acyltransferase beta (Agpat2)
5. Water + PA(20:0/12:0) => DG(20:0/12:0/0:0) + Phosphate; catalyst: Phosphatidate phosphatase LPIN1 (Lpin1)
6. DG(20:0/12:0/0:0) + Isodocosanoyl-CoA => Coenzyme A + TG(20:0/12:0/i-22:0); catalyst: Diacylglycerol O-acyltransferase 1 (Dgat1)

Linked pathways:
Glycolysis via Dihydroxyacetone phosphate

Proteins:
Diacylglycerol O-acyltransferase 1 (Dgat1, Q9Z2A7); Glycerol-3-phosphate acyltransferase 1, mitochondrial (Gpam, Q61586); Phosphatidate phosphatase LPIN1 (Lpin1, Q91ZP3); 1-acyl-sn-glycerol-3-phosphate acyltransferase beta (Agpat2, Q8K3K7); Glycerol-3-phosphate dehydrogenase [NAD(+)], cytoplasmic (Gpd1, P13707)

Metabolites:
Coenzyme A; DG(20:0/12:0/0:0); Dihydroxyacetone phosphate; Eicosanoyl-CoA; Glycerol 3-phosphate; Hydrogen Ion; Isodocosanoyl-CoA; LPA(20:0/0:0); Lauroyl-CoA; NAD; NADH; PA(20:0/12:0); Phosphate; TG(20:0/12:0/i-22:0); Water

Summary:
A triglyceride (TG, triacylglycerol, TAG, or triacylglyceride) is an ester derived from glycerol and three fatty acids. Triglycerides are the main constituents of body fat in humans and other animals, as well as vegetable fat. They are also present in the blood to enable the bidirectional transference of adipose fat and blood glucose from the liver, and are a major component of human skin oils (Wikipedia). De novo biosynthesis of triglycerides is also known as the phosphatidic acid pathway, and it is mainly associated with the liver and adipose tissue. All membrane-localized enzymes are coloured dark green in the image. First, dihydroxyacetone phosphate (or glycerone phosphate) from glycolysis is used by the cytosolic enzyme glycerol-3-phosphate dehydrogenase [NAD(+)] to synthesize sn-glycerol 3-phosphate. Second, the mitochondrial outer membrane enzyme glycerol-3-phosphate acyltransferase esterifies an acyl-group to the sn-1 position of sn-glycerol 3-phosphate to form 1-acyl-sn-glycerol 3-phosphate (lysophosphatidic acid or LPA). The next three steps are localized to the endoplasmic reticulum membrane. The enzyme 1-acyl-sn-glycerol-3-phosphate acyltransferase converts LPA into phosphatidic acid (1,2-diacyl-sn-glycerol 3-phosphate) by esterifying an acyl-group to the sn-2 position of the glycerol backbone. Next, magnesium-dependent phosphatidate phosphatase catalyzes the conversion of phosphatidic acid into diacylglycerol. Last, the enzyme diacylglycerol O-acyltransferase synthesizes triacylglycerol from diacylglycerol and a fatty acyl-CoA.

References:
PMID 8944226, PMID 3027100, PMID 3755721, PMID 3015943, PMID 11792863, PMID 11138012, PMID 16141072